Biosynthesis of cofactors - Vibrio sp. MA40-2
KEGG pathway via01240
Organism: Vibrio sp. MA40-2
The steps and any description are KEGG's general ones. This genome's genes are matched to them by orthology.
Only part of this genome's gene assignments is listed here.
Class: Pathway map

## Heme biosynthesis, plants and bacteria, glutamate => heme (module M00121, partly present)
(1) L-Glutamate => L-Glutamyl-tRNA(Glu). tRNA(Glu) + L-Glutamate + ATP <=> L-Glutamyl-tRNA(Glu) + Diphosphate + AMP (R05578, EC 6.1.1.17). Catalysed by glutamyl-tRNA synthetase: gltX (ACLKML_15650).
(2) L-Glutamyl-tRNA(Glu) => (S)-4-Amino-5-oxopentanoate. L-Glutamyl-tRNA(Glu) + NADPH + H+ <=> (S)-4-Amino-5-oxopentanoate + tRNA(Glu) + NADP+ (R04109, EC 1.2.1.70). Catalysed by glutamyl-tRNA reductase: hemA (ACLKML_15570).
(3) (S)-4-Amino-5-oxopentanoate => 5-Aminolevulinate. Reaction R02272.
(4) 5-Aminolevulinate => Porphobilinogen. Reaction R00036.
(5) Porphobilinogen => Hydroxymethylbilane. 4 Porphobilinogen + H2O <=> Hydroxymethylbilane + 4 Ammonia (R00084, EC 2.5.1.61). Catalysed by hydroxymethylbilane synthase: hemC (ACLKML_12390).
(6) Hydroxymethylbilane => Uroporphyrinogen III. Reaction R03165.
(7) Uroporphyrinogen III => Coproporphyrinogen III. Uroporphyrinogen III <=> Coproporphyrinogen III + 4 CO2 (R03197, EC 4.1.1.37). Catalysed by uroporphyrinogen decarboxylase: hemE (ACLKML_12730).
(8) Coproporphyrinogen III => Protoporphyrinogen IX. Coproporphyrinogen III + 2 S-Adenosyl-L-methionine <=> Protoporphyrinogen IX + 2 CO2 + 2 L-Methionine + 2 5'-Deoxyadenosine (R06895, EC 1.3.98.3). Catalysed by oxygen-independent coproporphyrinogen III oxidase: hemN (ACLKML_11550).
(9) Protoporphyrinogen IX => Protoporphyrin. Reaction R03222 or R09489 or R12605.
(10) Protoporphyrin => Heme. Reaction R00310.

## Further reactions
- Malonyl-[acp] methyl ester => 3-Ketoglutaryl-[acp] methyl ester. Malonyl-[acp] methyl ester + Malonyl-[acyl-carrier protein] <=> 3-Ketoglutaryl-[acp] methyl ester + CO2 + Acyl-carrier protein (R10115, EC 2.3.1.179, 2.3.1.41). Catalysed by 3-oxoacyl-[acyl-carrier-protein] synthase I: fabB (ACLKML_07820); 3-oxoacyl-[acyl-carrier-protein] synthase II: fabF (ACLKML_16450).
- Glutaryl-[acp] methyl ester => 3-Ketopimeloyl-[acp] methyl ester. Glutaryl-[acp] methyl ester + Malonyl-[acyl-carrier protein] <=> 3-Ketopimeloyl-[acp] methyl ester + CO2 + Acyl-carrier protein (R10119, EC 2.3.1.179, 2.3.1.41). Catalysed by 3-oxoacyl-[acyl-carrier-protein] synthase I: fabB; 3-oxoacyl-[acyl-carrier-protein] synthase II: fabF.
- GTP => 2,5-Diamino-6-(5-phospho-D-ribosylamino)pyrimidin-4(3H)-one. GTP + 4 H2O <=> Formate + 2,5-Diamino-6-(5-phospho-D-ribosylamino)pyrimidin-4(3H)-one + 2 Orthophosphate (R00425, EC 3.5.4.25). Catalysed by 3,4-dihydroxy 2-butanone 4-phosphate synthase / GTP cyclohydrolase II: ribBA (ACLKML_08710).
- D-Ribulose 5-phosphate => L-3,4-Dihydroxybutan-2-one 4-phosphate. D-Ribulose 5-phosphate <=> L-3,4-Dihydroxybutan-2-one 4-phosphate + Formate (R07281, EC 4.1.99.12). Catalysed by 3,4-dihydroxy 2-butanone 4-phosphate synthase / GTP cyclohydrolase II: ribBA.
- 2-Polyprenyl-6-hydroxyphenol => 2-Polyprenyl-6-methoxyphenol. 2-Polyprenyl-6-hydroxyphenol + S-Adenosyl-L-methionine <=> 2-Polyprenyl-6-methoxyphenol + S-Adenosyl-L-homocysteine (R08769, EC 2.1.1.222). Catalysed by 2-polyprenyl-6-hydroxyphenyl methylase / 3-demethylubiquinone-9 3-methyltransferase: ubiG (ACLKML_19160).
- 3-Demethylubiquinol => Ubiquinol. S-Adenosyl-L-methionine + 3-Demethylubiquinol <=> S-Adenosyl-L-homocysteine + Ubiquinol (R12657, EC 2.1.1.64). Catalysed by 2-polyprenyl-6-hydroxyphenyl methylase / 3-demethylubiquinone-9 3-methyltransferase: ubiG.
- 7,8-Dihydroneopterin => 6-(Hydroxymethyl)-7,8-dihydropterin. 7,8-Dihydroneopterin <=> Glycolaldehyde + 6-(Hydroxymethyl)-7,8-dihydropterin (R03504, EC 4.1.2.25). Catalysed by 7,8-dihydroneopterin aldolase/epimerase/oxygenase: folB (ACLKML_13915).
- 2-Polyprenylphenol => 2-Polyprenyl-6-hydroxyphenol. 2-Polyprenylphenol + Prephenate + Acceptor <=> 2-Polyprenyl-6-hydroxyphenol + Phenylpyruvate + CO2 + Reduced acceptor (R13439, EC 1.97.1.15). Catalysed by 2-(all-trans-polyprenyl)phenol 6-hydroxylase (prephenate) UbiU: ubiU (ACLKML_14755).
- 5-Methoxy-2-methyl-3-(all-trans-polyprenyl)benzene-1,4-diol => 3-Demethylubiquinol. 5-Methoxy-2-methyl-3-(all-trans-polyprenyl)benzene-1,4-diol + Prephenate + Acceptor <=> 3-Demethylubiquinol + Phenylpyruvate + CO2 + Reduced acceptor (R13441, EC 1.97.1.15). Catalysed by 2-(all-trans-polyprenyl)phenol 6-hydroxylase (prephenate) UbiU: ubiU.
- D-Erythrose 4-phosphate <=> 4-Phospho-D-erythronate. D-Erythrose 4-phosphate + NAD+ + H2O <=> 4-Phospho-D-erythronate + NADH + H+ (R01825, EC 1.2.1.72). Catalysed by D-erythrose 4-phosphate dehydrogenase: epd (ACLKML_09970).
- O-Phospho-4-hydroxy-L-threonine => 2-Amino-3-oxo-4-phosphonooxybutyrate. O-Phospho-4-hydroxy-L-threonine + NAD+ <=> 2-Amino-3-oxo-4-phosphonooxybutyrate + NADH + H+ (R05681, EC 1.1.1.262). Catalysed by 4-hydroxythreonine-4-phosphate dehydrogenase: pdxA (ACLKML_10350).
- 2-Amino-3-oxo-4-phosphonooxybutyrate => 3-Amino-2-oxopropyl phosphate. 2-Amino-3-oxo-4-phosphonooxybutyrate <=> 3-Amino-2-oxopropyl phosphate + CO2 (R07406, EC 1.1.1.262). Catalysed by 4-hydroxythreonine-4-phosphate dehydrogenase: pdxA.
- Orotate + 5-Phospho-alpha-D-ribose 1-diphosphate => Orotidine 5'-phosphate. Orotidine 5'-phosphate + Diphosphate <=> Orotate + 5-Phospho-alpha-D-ribose 1-diphosphate (R01870, EC 2.4.2.10). Catalysed by orotate phosphoribosyltransferase: pyrE (ACLKML_11305).
- Iminoaspartate => Quinolinate. Quinolinate + 2 H2O + Orthophosphate <=> Iminoaspartate + Glycerone phosphate (R04292, EC 2.5.1.72). Catalysed by quinolinate synthase: nadA (ACLKML_16890).
- GTP => (8S)-3',8-Cyclo-7,8-dihydroguanosine 5'-triphosphate. GTP + S-Adenosyl-L-methionine + Reduced acceptor <=> (8S)-3',8-Cyclo-7,8-dihydroguanosine 5'-triphosphate + 5'-Deoxyadenosine + L-Methionine + Acceptor (R09394, EC 4.1.99.22). Catalysed by GTP 3',8-cyclase: moaA (ACLKML_07505).
- Molybdopterin => Adenylated molybdopterin. ATP + Molybdopterin <=> Diphosphate + Adenylated molybdopterin (R09726, EC 2.7.7.75). Catalysed by molybdopterin adenylyltransferase: moaB (ACLKML_07500).
- gamma-L-Glutamyl-L-cysteine => Glutathione. ATP + gamma-L-Glutamyl-L-cysteine + Glycine <=> ADP + Orthophosphate + Glutathione (R00497, EC 6.3.2.3). Catalysed by glutathione synthase: gshB (ACLKML_09995).
- L-Methionine => S-Adenosyl-L-methionine. Orthophosphate + Diphosphate + S-Adenosyl-L-methionine <=> ATP + L-Methionine + H2O (R00177, EC 2.5.1.6). Catalysed by S-adenosylmethionine synthetase: metK (ACLKML_09980).

## Other genes on the map
- folK (ACLKML_14455): 2-amino-4-hydroxy-6-hydroxymethyldihydropteridine diphosphokinase [K00950; EC 2.7.6.3]
